# Metabolic pathways - Candidatus Kinetoplastidibacterium kentomonadis (part 2 of 3)
KEGG pathway kso01100
Organism: Candidatus Kinetoplastidibacterium kentomonadis (Prokaryotes > Bacteria > Betaproteobacteria > Kinetoplastidibacterium)
Projected from a reference pathway through KEGG orthologs, so not all of it need apply to this organism.

## Reductive pentose phosphate cycle (Calvin cycle) (module M00165, partly present)
12) D-Ribose 5-phosphate <=> D-Ribulose 5-phosphate. Reaction R01056 (rpiA), as in step 5 of module M00007.
13) From the product of step 11: D-Xylulose 5-phosphate <=> D-Ribulose 5-phosphate. Reaction R01529 (rpe), as in step 4 of module M00007.
14) D-Ribulose 5-phosphate <=> D-Ribulose 1,5-bisphosphate. Reaction R01523. No gene is listed for this step.

## Valine/isoleucine biosynthesis, pyruvate => valine / 2-oxobutanoate => isoleucine (module M00019, partly present)
1) Pyruvate <=> (S)-2-Acetolactate. (S)-2-Acetolactate + CO2 <=> 2 Pyruvate (R00226, EC 2.2.1.6). Catalysed by acetolactate synthase I/II/III large subunit: ilvI (CKSOR_00497); acetolactate synthase I/III small subunit: ilvH (CKSOR_00496).
2) (S)-2-Acetolactate <=> 3-Hydroxy-3-methyl-2-oxobutanoic acid (R05071, EC 1.1.1.86). Catalysed by ketol-acid reductoisomerase: ilvC (CKSOR_00495).
3) 3-Hydroxy-3-methyl-2-oxobutanoic acid => (R)-2,3-Dihydroxy-3-methylbutanoate. (R)-2,3-Dihydroxy-3-methylbutanoate + NADP+ <=> 3-Hydroxy-3-methyl-2-oxobutanoic acid + NADPH + H+ (R04440, EC 1.1.1.86). Catalysed by ketol-acid reductoisomerase: ilvC.
  Alternative to steps 2-3: (S)-2-Acetolactate => (R)-2,3-Dihydroxy-3-methylbutanoate. (R)-2,3-Dihydroxy-3-methylbutanoate + NADP+ <=> (S)-2-Acetolactate + NADPH + H+ (R04439, EC 1.1.1.86). Catalysed by ketol-acid reductoisomerase: ilvC.
4) (R)-2,3-Dihydroxy-3-methylbutanoate <=> 3-Methyl-2-oxobutanoic acid. (R)-2,3-Dihydroxy-3-methylbutanoate <=> 3-Methyl-2-oxobutanoic acid + H2O (R04441, EC 4.2.1.9). Catalysed by dihydroxy-acid dehydratase: ilvD (CKSOR_00077).
5) 3-Methyl-2-oxobutanoic acid <=> L-Valine. Reaction R01214. No gene is listed for this step.
6) New starting compound: 2-Oxobutanoate <=> (S)-2-Aceto-2-hydroxybutanoate. Pyruvate + 2-Oxobutanoate <=> (S)-2-Aceto-2-hydroxybutanoate + CO2 (R08648, EC 2.2.1.6). Catalysed by acetolactate synthase I/II/III large subunit: ilvI; acetolactate synthase I/III small subunit: ilvH.
7) (S)-2-Aceto-2-hydroxybutanoate <=> (R)-3-Hydroxy-3-methyl-2-oxopentanoate (R05069, EC 1.1.1.86). Catalysed by ketol-acid reductoisomerase: ilvC.
8) (R)-3-Hydroxy-3-methyl-2-oxopentanoate => (R)-2,3-Dihydroxy-3-methylpentanoate. (R)-2,3-Dihydroxy-3-methylpentanoate + NADP+ <=> (R)-3-Hydroxy-3-methyl-2-oxopentanoate + NADPH + H+ (R05068, EC 1.1.1.86). Catalysed by ketol-acid reductoisomerase: ilvC.
9) (R)-2,3-Dihydroxy-3-methylpentanoate <=> (S)-3-Methyl-2-oxopentanoic acid. (R)-2,3-Dihydroxy-3-methylpentanoate <=> (S)-3-Methyl-2-oxopentanoic acid + H2O (R05070, EC 4.2.1.9). Catalysed by dihydroxy-acid dehydratase: ilvD.
10) (S)-3-Methyl-2-oxopentanoic acid <=> L-Isoleucine. Reaction R02199. No gene is listed for this step.

## Histidine biosynthesis, PRPP => histidine (module M00026, partly present)
1) 5-Phospho-alpha-D-ribose 1-diphosphate <=> 1-(5-Phospho-D-ribosyl)-ATP. 1-(5-Phospho-D-ribosyl)-ATP + Diphosphate <=> ATP + 5-Phospho-alpha-D-ribose 1-diphosphate (R01071, EC 2.4.2.17). Catalysed by ATP phosphoribosyltransferase: hisG (CKSOR_00025); ATP phosphoribosyltransferase regulatory subunit: hisZ (CKSOR_00367).
2) 1-(5-Phospho-D-ribosyl)-ATP <=> Phosphoribosyl-AMP. 1-(5-Phospho-D-ribosyl)-ATP + H2O <=> Phosphoribosyl-AMP + Diphosphate (R04035, EC 3.6.1.31). Catalysed by phosphoribosyl-ATP pyrophosphohydrolase: hisE (CKSOR_00018).
3) Phosphoribosyl-AMP <=> 5-(5-Phospho-D-ribosylaminoformimino)-1-(5-phosphoribosyl)-imidazole-4-carboxamide. Phosphoribosyl-AMP + H2O <=> 5-(5-Phospho-D-ribosylaminoformimino)-1-(5-phosphoribosyl)-imidazole-4-carboxamide (R04037, EC 3.5.4.19). Catalysed by phosphoribosyl-AMP cyclohydrolase: hisI (CKSOR_00019).
4) 5-(5-Phospho-D-ribosylaminoformimino)-1-(5-phosphoribosyl)-imidazole-4-carboxamide <=> N-(5'-Phospho-D-1'-ribulosylformimino)-5-amino-1-(5''-phospho-D-ribosyl)-4-imidazolecarboxamide (R04640, EC 5.3.1.16). Catalysed by phosphoribosylformimino-5-aminoimidazole carboxamide ribotide isomerase: hisA (CKSOR_00021).
5) N-(5'-Phospho-D-1'-ribulosylformimino)-5-amino-1-(5''-phospho-D-ribosyl)-4-imidazolecarboxamide <=> D-erythro-1-(Imidazol-4-yl)glycerol 3-phosphate. N-(5'-Phospho-D-1'-ribulosylformimino)-5-amino-1-(5''-phospho-D-ribosyl)-4-imidazolecarboxamide + L-Glutamine <=> D-erythro-1-(Imidazol-4-yl)glycerol 3-phosphate + 1-(5'-Phosphoribosyl)-5-amino-4-imidazolecarboxamide + L-Glutamate (R04558, EC 4.3.2.10). Catalysed by imidazole glycerol-phosphate synthase subunit HisF: hisF (CKSOR_00020); imidazole glycerol-phosphate synthase subunit HisH: hisH (CKSOR_00022).
6) D-erythro-1-(Imidazol-4-yl)glycerol 3-phosphate <=> 3-(Imidazol-4-yl)-2-oxopropyl phosphate. D-erythro-1-(Imidazol-4-yl)glycerol 3-phosphate <=> 3-(Imidazol-4-yl)-2-oxopropyl phosphate + H2O (R03457, EC 4.2.1.19). Catalysed by imidazoleglycerol-phosphate dehydratase: hisB (CKSOR_00023).
7) 3-(Imidazol-4-yl)-2-oxopropyl phosphate <=> L-Histidinol phosphate. L-Histidinol phosphate + 2-Oxoglutarate <=> 3-(Imidazol-4-yl)-2-oxopropyl phosphate + L-Glutamate (R03243, EC 2.6.1.9). Catalysed by histidinol-phosphate aminotransferase: hisC.
8) L-Histidinol phosphate <=> L-Histidinol. Reaction R03013. No gene is listed for this step.
9) L-Histidinol <=> L-Histidinal. L-Histidinol + NAD+ <=> L-Histidinal + NADH + H+ (R03012, EC 1.1.1.23). Catalysed by histidinol dehydrogenase: hisD (CKSOR_00024).
10) L-Histidinal <=> L-Histidine. L-Histidinal + H2O + NAD+ <=> L-Histidine + NADH + H+ (R01163, EC 1.1.1.23). Catalysed by histidinol dehydrogenase: hisD.

## Ubiquinone biosynthesis, prokaryotes, chorismate (+ polyprenyl-PP) => ubiquinol (module M00117, partly present)
1) Chorismate <=> 4-Hydroxybenzoate. Reaction R01302. No gene is listed for this step.
2) 4-Hydroxybenzoate + all-trans-Polyprenyl diphosphate <=> 4-Hydroxy-3-polyprenylbenzoate. all-trans-Polyprenyl diphosphate + 4-Hydroxybenzoate <=> 4-Hydroxy-3-polyprenylbenzoate + Diphosphate (R05000, EC 2.5.1.39). Catalysed by 4-hydroxybenzoate polyprenyltransferase: plqA (CKSOR_00660).
3) 4-Hydroxy-3-polyprenylbenzoate <=> 2-Polyprenylphenol. 2-Polyprenylphenol + CO2 <=> 4-Hydroxy-3-polyprenylbenzoate (R04985, EC 4.1.1.98). Catalysed by 4-hydroxy-3-polyprenylbenzoate decarboxylase: ubiD (CKSOR_00125); flavin prenyltransferase: bsdB (CKSOR_00074).
4) 2-Polyprenylphenol <=> 2-Polyprenyl-6-hydroxyphenol. 2-Polyprenylphenol + NADPH + H+ + Oxygen <=> 2-Polyprenyl-6-hydroxyphenol + NADP+ + H2O (R08768, EC 1.14.13.240). Catalysed by 2-polyprenylphenol 6-hydroxylase: ubiI (CKSOR_00044).
5) 2-Polyprenyl-6-hydroxyphenol <=> 2-Polyprenyl-6-methoxyphenol. 2-Polyprenyl-6-hydroxyphenol + S-Adenosyl-L-methionine <=> 2-Polyprenyl-6-methoxyphenol + S-Adenosyl-L-homocysteine (R08769, EC 2.1.1.222). Catalysed by 2-polyprenyl-6-hydroxyphenyl methylase / 3-demethylubiquinone-9 3-methyltransferase: ubiG (CKSOR_00418).
6) 2-Polyprenyl-6-methoxyphenol <=> 2-Methoxy-6-all-trans-polyprenyl-1,4-benzoquinol. 2-Polyprenyl-6-methoxyphenol + Oxygen <=> 2-Methoxy-6-all-trans-polyprenyl-1,4-benzoquinol + H2O (R12658, EC 1.14.13.-). Catalysed by 2-octaprenyl-6-methoxyphenol hydroxylase: ubiH (CKSOR_00520).
7) 2-Methoxy-6-all-trans-polyprenyl-1,4-benzoquinol <=> 5-Methoxy-2-methyl-3-(all-trans-polyprenyl)benzene-1,4-diol. S-Adenosyl-L-methionine + 2-Methoxy-6-all-trans-polyprenyl-1,4-benzoquinol <=> S-Adenosyl-L-homocysteine + 5-Methoxy-2-methyl-3-(all-trans-polyprenyl)benzene-1,4-diol (R09737, EC 2.1.1.201). Catalysed by demethylmenaquinone methyltransferase / 2-methoxy-6-polyprenyl-1,4-benzoquinol methylase: ubiE (CKSOR_00060).
8) 5-Methoxy-2-methyl-3-(all-trans-polyprenyl)benzene-1,4-diol <=> 3-Demethylubiquinol. 5-Methoxy-2-methyl-3-(all-trans-polyprenyl)benzene-1,4-diol + Reduced acceptor + Oxygen <=> 3-Demethylubiquinol + Acceptor + H2O (R12067, EC 1.14.99.60). Catalysed by 3-demethoxyubiquinol 3-hydroxylase: coq7 (CKSOR_00092).
9) 3-Demethylubiquinol <=> Ubiquinol. S-Adenosyl-L-methionine + 3-Demethylubiquinol <=> S-Adenosyl-L-homocysteine + Ubiquinol (R12657, EC 2.1.1.64). Catalysed by 2-polyprenyl-6-hydroxyphenyl methylase / 3-demethylubiquinone-9 3-methyltransferase: ubiG.

## C5 isoprenoid biosynthesis, non-mevalonate pathway (module M00096, partly present)
1) D-Glyceraldehyde 3-phosphate + Pyruvate <=> 1-Deoxy-D-xylulose 5-phosphate. Pyruvate + D-Glyceraldehyde 3-phosphate <=> 1-Deoxy-D-xylulose 5-phosphate + CO2 (R05636, EC 2.2.1.7). Catalysed by 1-deoxy-D-xylulose-5-phosphate synthase: dxs (CKSOR_00359).
2) 1-Deoxy-D-xylulose 5-phosphate <=> 2-C-Methyl-D-erythritol 4-phosphate. 2-C-Methyl-D-erythritol 4-phosphate + NADP+ <=> 1-Deoxy-D-xylulose 5-phosphate + NADPH + H+ (R05688, EC 1.1.1.267). Catalysed by 1-deoxy-D-xylulose-5-phosphate reductoisomerase: dxr (CKSOR_00309).
3) 2-C-Methyl-D-erythritol 4-phosphate <=> 4-(Cytidine 5'-diphospho)-2-C-methyl-D-erythritol. 2-C-Methyl-D-erythritol 4-phosphate + CTP <=> 4-(Cytidine 5'-diphospho)-2-C-methyl-D-erythritol + Diphosphate (R05633, EC 2.7.7.60). Catalysed by 2-C-methyl-D-erythritol 4-phosphate cytidylyltransferase: ispD (CKSOR_00469).
4) 4-(Cytidine 5'-diphospho)-2-C-methyl-D-erythritol <=> 2-Phospho-4-(cytidine 5'-diphospho)-2-C-methyl-D-erythritol. 4-(Cytidine 5'-diphospho)-2-C-methyl-D-erythritol + ATP <=> 2-Phospho-4-(cytidine 5'-diphospho)-2-C-methyl-D-erythritol + ADP (R05634, EC 2.7.1.148). Catalysed by 4-diphosphocytidyl-2-C-methyl-D-erythritol kinase: ispE (CKSOR_00097).
5) 2-Phospho-4-(cytidine 5'-diphospho)-2-C-methyl-D-erythritol <=> 2-C-Methyl-D-erythritol 2,4-cyclodiphosphate. 2-Phospho-4-(cytidine 5'-diphospho)-2-C-methyl-D-erythritol <=> 2-C-Methyl-D-erythritol 2,4-cyclodiphosphate + CMP (R05637, EC 4.6.1.12). Catalysed by 2-C-methyl-D-erythritol 2,4-cyclodiphosphate synthase: ispF (CKSOR_00468).
6) 2-C-Methyl-D-erythritol 2,4-cyclodiphosphate <=> 1-Hydroxy-2-methyl-2-butenyl 4-diphosphate. 2-C-Methyl-D-erythritol 2,4-cyclodiphosphate + 2 Reduced ferredoxin <=> 1-Hydroxy-2-methyl-2-butenyl 4-diphosphate + H2O + 2 Oxidized ferredoxin (R08689, EC 1.17.7.1). Catalysed by (E)-4-hydroxy-3-methylbut-2-enyl-diphosphate synthase: ispG (CKSOR_00377). Alternatively: 1-Hydroxy-2-methyl-2-butenyl 4-diphosphate + H2O + Oxidized flavodoxin <=> 2-C-Methyl-D-erythritol 2,4-cyclodiphosphate + Reduced flavodoxin (R10859, EC 1.17.7.3). Catalysed by (E)-4-hydroxy-3-methylbut-2-enyl-diphosphate synthase: ispG.
7) 1-Hydroxy-2-methyl-2-butenyl 4-diphosphate <=> Isopentenyl diphosphate. 1-Hydroxy-2-methyl-2-butenyl 4-diphosphate + 2 Reduced ferredoxin + 2 H+ <=> Isopentenyl diphosphate + 2 Oxidized ferredoxin + H2O (R05884, EC 1.17.7.4). Catalysed by 4-hydroxy-3-methylbut-2-en-1-yl diphosphate reductase: CKSOR_00750.
8) Isopentenyl diphosphate <=> Dimethylallyl diphosphate. Reaction R01123. No gene is listed for this step.

## Gluconeogenesis, oxaloacetate => fructose-6P (module M00003, partly present)
1) Oxaloacetate <=> Phosphoenolpyruvate. Reaction R00431 or R00726 or R00341. No gene is listed for this step.
2) Phosphoenolpyruvate <=> 2-Phospho-D-glycerate. 2-Phospho-D-glycerate <=> Phosphoenolpyruvate + H2O (R00658, EC 4.2.1.11). Catalysed by enolase 1/2/3: eno (CKSOR_00430).
3) 2-Phospho-D-glycerate <=> 3-Phospho-D-glycerate (R01518, EC 5.4.2.11). Catalysed by 2,3-bisphosphoglycerate-dependent phosphoglycerate mutase: gpmA (CKSOR_00609).
4) 3-Phospho-D-glycerate <=> 3-Phospho-D-glyceroyl phosphate. Reaction R01512 (pgk), as in step 2 of module M00165.
5) 3-Phospho-D-glyceroyl phosphate <=> D-Glyceraldehyde 3-phosphate. Reaction R01061 (epd), as in step 3 of module M00165.
6) D-Glyceraldehyde 3-phosphate <=> Glycerone phosphate. Reaction R01015 (tpiA), as in step 4 of module M00165.
7) Glycerone phosphate + D-Glyceraldehyde 3-phosphate <=> D-Fructose 1,6-bisphosphate. Reaction R01068 (fda), as in step 5 of module M00165.
8) D-Fructose 1,6-bisphosphate <=> D-Fructose 6-phosphate. Reaction R00762 (fbp), as in step 6 of module M00165.

## Riboflavin biosynthesis, plants and bacteria, GTP => riboflavin/FMN/FAD (module M00125, partly present)
1) GTP <=> 2,5-Diamino-6-(5-phospho-D-ribosylamino)pyrimidin-4(3H)-one. GTP + 4 H2O <=> Formate + 2,5-Diamino-6-(5-phospho-D-ribosylamino)pyrimidin-4(3H)-one + 2 Orthophosphate (R00425, EC 3.5.4.25). Catalysed by 3,4-dihydroxy 2-butanone 4-phosphate synthase / GTP cyclohydrolase II: ribB (CKSOR_00259).
2) 2,5-Diamino-6-(5-phospho-D-ribosylamino)pyrimidin-4(3H)-one <=> 5-Amino-6-(5'-phosphoribosylamino)uracil. 2,5-Diamino-6-(5-phospho-D-ribosylamino)pyrimidin-4(3H)-one + H2O <=> 5-Amino-6-(5'-phosphoribosylamino)uracil + Ammonia (R03459, EC 3.5.4.26). Catalysed by diaminohydroxyphosphoribosylaminopyrimidine deaminase / 5-amino-6-(5-phosphoribosylamino)uracil reductase: ribD (CKSOR_00583).
3) 5-Amino-6-(5'-phosphoribosylamino)uracil <=> 5-Amino-6-(5'-phospho-D-ribitylamino)uracil. 5-Amino-6-(5'-phospho-D-ribitylamino)uracil + NADP+ <=> 5-Amino-6-(5'-phosphoribosylamino)uracil + NADPH + H+ (R03458, EC 1.1.1.193). Catalysed by diaminohydroxyphosphoribosylaminopyrimidine deaminase / 5-amino-6-(5-phosphoribosylamino)uracil reductase: ribD.
4) 5-Amino-6-(5'-phospho-D-ribitylamino)uracil <=> 5-Amino-6-(1-D-ribitylamino)uracil. Reaction R07280. No gene is listed for this step.
5) New starting compound: D-Ribulose 5-phosphate <=> L-3,4-Dihydroxybutan-2-one 4-phosphate. D-Ribulose 5-phosphate <=> L-3,4-Dihydroxybutan-2-one 4-phosphate + Formate (R07281, EC 4.1.99.12). Catalysed by 3,4-dihydroxy 2-butanone 4-phosphate synthase / GTP cyclohydrolase II: ribB.
6) 5-Amino-6-(1-D-ribitylamino)uracil + L-3,4-Dihydroxybutan-2-one 4-phosphate <=> 6,7-Dimethyl-8-(D-ribityl)lumazine. 5-Amino-6-(1-D-ribitylamino)uracil + L-3,4-Dihydroxybutan-2-one 4-phosphate <=> 6,7-Dimethyl-8-(D-ribityl)lumazine + 2 H2O + Orthophosphate (R04457, EC 2.5.1.78). Catalysed by 6,7-dimethyl-8-ribityllumazine synthase: ribH (CKSOR_00260).
7) 6,7-Dimethyl-8-(D-ribityl)lumazine <=> Riboflavin. 2 6,7-Dimethyl-8-(D-ribityl)lumazine <=> Riboflavin + 5-Amino-6-(1-D-ribitylamino)uracil (R00066, EC 2.5.1.9). Catalysed by riboflavin synthase: ribE (CKSOR_00582).
8) Riboflavin <=> FMN. Reaction R00549. No gene is listed for this step.
9) FMN <=> FAD. Reaction R00161. No gene is listed for this step.

## De novo pyrimidine biosynthesis, glutamine (+ PRPP) => UMP (module M00051, partly present)
1) L-Glutamine <=> Carbamoyl phosphate. 2 ATP + L-Glutamine + HCO3- + H2O <=> 2 ADP + Orthophosphate + L-Glutamate + Carbamoyl phosphate (R00575, EC 6.3.5.5). Catalysed by carbamoyl-phosphate synthase large subunit: carB (CKSOR_00144); carbamoyl-phosphate synthase small subunit: carA (CKSOR_00143).
2) Carbamoyl phosphate <=> N-Carbamoyl-L-aspartate. Carbamoyl phosphate + L-Aspartate <=> Orthophosphate + N-Carbamoyl-L-aspartate (R01397, EC 2.1.3.2). Catalysed by aspartate carbamoyltransferase catalytic subunit: pyrB (CKSOR_00202).
3) N-Carbamoyl-L-aspartate <=> (S)-Dihydroorotate. (S)-Dihydroorotate + H2O <=> N-Carbamoyl-L-aspartate (R01993, EC 3.5.2.3). Catalysed by dihydroorotase: pyrC (CKSOR_00558).
4) (S)-Dihydroorotate <=> Orotate. (S)-Dihydroorotate + Quinone <=> Orotate + Hydroquinone (R01868, EC 1.3.5.2). Catalysed by dihydroorotate dehydrogenase: pyrD (CKSOR_00515).
5) Orotate + 5-Phospho-alpha-D-ribose 1-diphosphate <=> Orotidine 5'-phosphate. Orotidine 5'-phosphate + Diphosphate <=> Orotate + 5-Phospho-alpha-D-ribose 1-diphosphate (R01870, EC 2.4.2.10). Catalysed by orotate phosphoribosyltransferase: pyrE (CKSOR_00640).
6) Orotidine 5'-phosphate <=> UMP. Orotidine 5'-phosphate <=> UMP + CO2 (R00965, EC 4.1.1.23). Catalysed by orotidine-5'-phosphate decarboxylase: pyrF (CKSOR_00264).

## Pyridoxal phosphate biosynthesis, erythrose-4P => pyridoxal-P (module M00124, partly present)
1) D-Erythrose 4-phosphate <=> 4-Phospho-D-erythronate. Reaction R01825. No gene is listed for this step.
2) 4-Phospho-D-erythronate <=> 2-Oxo-3-hydroxy-4-phosphobutanoate. Reaction R04210. No gene is listed for this step.
3) 2-Oxo-3-hydroxy-4-phosphobutanoate <=> O-Phospho-4-hydroxy-L-threonine. O-Phospho-4-hydroxy-L-threonine + 2-Oxoglutarate <=> 2-Oxo-3-hydroxy-4-phosphobutanoate + L-Glutamate (R05085, EC 2.6.1.52). Catalysed by phosphoserine aminotransferase: serC (CKSOR_00414).
4) O-Phospho-4-hydroxy-L-threonine <=> 2-Amino-3-oxo-4-phosphonooxybutyrate. O-Phospho-4-hydroxy-L-threonine + NAD+ <=> 2-Amino-3-oxo-4-phosphonooxybutyrate + NADH + H+ (R05681, EC 1.1.1.262). Catalysed by 4-hydroxythreonine-4-phosphate dehydrogenase: pdxA2 (CKSOR_00353).
5) 2-Amino-3-oxo-4-phosphonooxybutyrate <=> 3-Amino-2-oxopropyl phosphate. 2-Amino-3-oxo-4-phosphonooxybutyrate <=> 3-Amino-2-oxopropyl phosphate + CO2 (R07406, EC 1.1.1.262). Catalysed by 4-hydroxythreonine-4-phosphate dehydrogenase: pdxA2.
6) 3-Amino-2-oxopropyl phosphate <=> Pyridoxine phosphate. 3-Amino-2-oxopropyl phosphate + 1-Deoxy-D-xylulose 5-phosphate <=> Pyridoxine phosphate + Orthophosphate + 2 H2O (R05838, EC 2.6.99.2). Catalysed by pyridoxine 5-phosphate synthase: pdxJ (CKSOR_00180).
7) Pyridoxine phosphate <=> Pyridoxal phosphate. Pyridoxine phosphate + Oxygen <=> Hydrogen peroxide + Pyridoxal phosphate (R00278, EC 1.4.3.5). Catalysed by pyridoxamine 5'-phosphate oxidase: pdxH (CKSOR_00534).

## Threonine biosynthesis, aspartate => homoserine => threonine (module M00018, partly present)
1) L-Aspartate <=> 4-Phospho-L-aspartate. Reaction R00480 (CKSOR_00168), as in step 1 of module M00016.
2) 4-Phospho-L-aspartate <=> L-Aspartate 4-semialdehyde. Reaction R02291 (asd), as in step 2 of module M00016.
3) L-Aspartate 4-semialdehyde <=> L-Homoserine. L-Homoserine + NAD+ <=> L-Aspartate 4-semialdehyde + NADH + H+ (R01773, EC 1.1.1.3). Catalysed by homoserine dehydrogenase: hom (CKSOR_00351). Alternatively: L-Homoserine + NADP+ <=> L-Aspartate 4-semialdehyde + NADPH + H+ (R01775, EC 1.1.1.3). Catalysed by homoserine dehydrogenase: hom.
4) L-Homoserine <=> O-Phospho-L-homoserine. Reaction R01771. No gene is listed for this step.
5) O-Phospho-L-homoserine <=> L-Threonine. Reaction R01466. No gene is listed for this step.

## C1-unit interconversion, prokaryotes (module M00140, partly present)
1) Tetrahydrofolate <=> 5,10-Methylenetetrahydrofolate. 5,10-Methylenetetrahydrofolate + Glycine + H2O <=> Tetrahydrofolate + L-Serine (R00945, EC 2.1.2.1). Catalysed by glycine hydroxymethyltransferase: glyA1 (CKSOR_00584).
2) 5,10-Methylenetetrahydrofolate <=> 5,10-Methenyltetrahydrofolate. 5,10-Methylenetetrahydrofolate + NADP+ <=> 5,10-Methenyltetrahydrofolate + NADPH (R01220, EC 1.5.1.5). Catalysed by methylenetetrahydrofolate dehydrogenase (NADP+) / methenyltetrahydrofolate cyclohydrolase: folD (CKSOR_00282).
3) 5,10-Methenyltetrahydrofolate <=> 10-Formyltetrahydrofolate. 5,10-Methenyltetrahydrofolate + H2O <=> 10-Formyltetrahydrofolate + H+ (R01655, EC 3.5.4.9). Catalysed by methylenetetrahydrofolate dehydrogenase (NADP+) / methenyltetrahydrofolate cyclohydrolase: folD.
4) 10-Formyltetrahydrofolate <=> Tetrahydrofolate. Reaction R00943. No gene is listed for this step.

## Isoleucine biosynthesis, pyruvate => 2-oxobutanoate (module M00535, partly present)
1) Pyruvate <=> (R)-2-Methylmalate. Reaction R07399. No gene is listed for this step.
2) (R)-2-Methylmalate <=> 2-Methylmaleate. (R)-2-Methylmalate <=> 2-Methylmaleate + H2O (R03896, EC 4.2.1.35). Catalysed by 3-isopropylmalate/(R)-2-methylmalate dehydratase large subunit: leuC; 3-isopropylmalate/(R)-2-methylmalate dehydratase small subunit: leuD1.
3) 2-Methylmaleate <=> D-erythro-3-Methylmalate. 2-Methylmaleate + H2O <=> D-erythro-3-Methylmalate (R03898, EC 4.2.1.35). Catalysed by 3-isopropylmalate/(R)-2-methylmalate dehydratase large subunit: leuC; 3-isopropylmalate/(R)-2-methylmalate dehydratase small subunit: leuD1.
4) D-erythro-3-Methylmalate <=> 2-Oxobutanoate. 2-Oxobutanoate + CO2 + NADH + H+ <=> D-erythro-3-Methylmalate + NAD+ (R00994, EC 1.1.1.85). Catalysed by 3-isopropylmalate dehydrogenase: leuB.

## Thiamine biosynthesis, archaea, AIR (+ NAD+) => TMP/TPP (module M00896, partly present)
1) Glycine + NAD+ <=> ADP-5-ethyl-4-methylthiazole-2-carboxylate. Reaction R12026. No gene is listed for this step.
2) ADP-5-ethyl-4-methylthiazole-2-carboxylate <=> 2-(2-Carboxy-4-methylthiazol-5-yl)ethyl phosphate. Reaction R10711. No gene is listed for this step.
3) New starting compound: Aminoimidazole ribotide <=> 4-Amino-2-methyl-5-(phosphooxymethyl)pyrimidine. Reaction R03472. No gene is listed for this step.
4) 4-Amino-2-methyl-5-(phosphooxymethyl)pyrimidine <=> 4-Amino-5-hydroxymethyl-2-methylpyrimidine diphosphate. ATP + 4-Amino-2-methyl-5-(phosphooxymethyl)pyrimidine <=> ADP + 4-Amino-5-hydroxymethyl-2-methylpyrimidine diphosphate (R04509, EC 2.7.4.7). Catalysed by hydroxymethylpyrimidine/phosphomethylpyrimidine kinase: thiD (CKSOR_00063).
5) 4-Amino-5-hydroxymethyl-2-methylpyrimidine diphosphate + 2-(2-Carboxy-4-methylthiazol-5-yl)ethyl phosphate <=> Thiamin monophosphate. 4-Amino-5-hydroxymethyl-2-methylpyrimidine diphosphate + 2-(2-Carboxy-4-methylthiazol-5-yl)ethyl phosphate <=> Thiamin monophosphate + Diphosphate + CO2 (R10712, EC 2.5.1.3). Catalysed by thiamine-phosphate pyrophosphorylase: thiE_2 (CKSOR_00602).
6) Thiamin monophosphate <=> Thiamin diphosphate. ATP + Thiamin monophosphate <=> ADP + Thiamin diphosphate (R00617, EC 2.7.4.16). Catalysed by thiamine-monophosphate kinase: thiL (CKSOR_00262).

## Thiamine salvage pathway, HMP/HET => TMP (module M00899, partly present)
1) 5-(2-Hydroxyethyl)-4-methylthiazole <=> 4-Methyl-5-(2-phosphooxyethyl)thiazole. Reaction R04448. No gene is listed for this step.
2) New starting compound: 4-Amino-5-hydroxymethyl-2-methylpyrimidine <=> 4-Amino-2-methyl-5-(phosphooxymethyl)pyrimidine. ATP + 4-Amino-5-hydroxymethyl-2-methylpyrimidine <=> ADP + 4-Amino-2-methyl-5-(phosphooxymethyl)pyrimidine (R03471, EC 2.7.1.49). Catalysed by hydroxymethylpyrimidine/phosphomethylpyrimidine kinase: thiD.
3) 4-Amino-2-methyl-5-(phosphooxymethyl)pyrimidine <=> 4-Amino-5-hydroxymethyl-2-methylpyrimidine diphosphate. Reaction R04509 (thiD), as in step 4 of module M00896.
4) 4-Amino-5-hydroxymethyl-2-methylpyrimidine diphosphate + 4-Methyl-5-(2-phosphooxyethyl)thiazole <=> Thiamin monophosphate. 4-Amino-5-hydroxymethyl-2-methylpyrimidine diphosphate + 4-Methyl-5-(2-phosphooxyethyl)thiazole <=> Diphosphate + Thiamin monophosphate (R03223, EC 2.5.1.3). Catalysed by thiamine-phosphate pyrophosphorylase: thiE_2.

## C10-C20 isoprenoid biosynthesis, bacteria (module M00364, partly present)
1) Dimethylallyl diphosphate + Isopentenyl diphosphate <=> Geranyl diphosphate. Dimethylallyl diphosphate + Isopentenyl diphosphate <=> Diphosphate + Geranyl diphosphate (R01658, EC 2.5.1.1). Catalysed by farnesyl diphosphate synthase: ispA (CKSOR_00360).
2) Geranyl diphosphate + Isopentenyl diphosphate <=> trans,trans-Farnesyl diphosphate. Geranyl diphosphate + Isopentenyl diphosphate <=> Diphosphate + trans,trans-Farnesyl diphosphate (R02003, EC 2.5.1.10). Catalysed by farnesyl diphosphate synthase: ispA.
3) trans,trans-Farnesyl diphosphate + Isopentenyl diphosphate <=> Geranylgeranyl diphosphate. Reaction R02061. No gene is listed for this step.

## CMP-KDO biosynthesis, ribulose-5P => CMP-KDO (module M00063, partly present)
1) D-Ribulose 5-phosphate <=> D-Arabinose 5-phosphate. Reaction R01530. No gene is listed for this step.
2) D-Arabinose 5-phosphate <=> 3-Deoxy-D-manno-octulosonate 8-phosphate. 3-Deoxy-D-manno-octulosonate 8-phosphate + Orthophosphate <=> Phosphoenolpyruvate + D-Arabinose 5-phosphate + H2O (R03254, EC 2.5.1.55). Catalysed by 2-dehydro-3-deoxyphosphooctonate aldolase (KDO 8-P synthase): kdsA (CKSOR_00431).
3) 3-Deoxy-D-manno-octulosonate 8-phosphate <=> 3-Deoxy-D-manno-octulosonate. 3-Deoxy-D-manno-octulosonate 8-phosphate + H2O <=> 3-Deoxy-D-manno-octulosonate + Orthophosphate (R03350, EC 3.1.3.45). Catalysed by 3-deoxy-D-manno-octulosonate 8-phosphate phosphatase (KDO 8-P phosphatase): kdsC (CKSOR_00625).
4) 3-Deoxy-D-manno-octulosonate <=> CMP-3-deoxy-D-manno-octulosonate. Reaction R03351. No gene is listed for this step.

## UDP-Glc biosynthesis, Glc => UDP-Glc (module M00549, partly present)
1) alpha-D-Glucose <=> alpha-D-Glucose 6-phosphate. Reaction R01786 or R02189. No gene is listed for this step.
2) alpha-D-Glucose 6-phosphate <=> D-Glucose 1-phosphate. D-Glucose 1-phosphate <=> alpha-D-Glucose 6-phosphate (R00959, EC 5.4.2.2). Catalysed by phosphomannomutase / phosphoglucomutase: algC (CKSOR_00093).
3) D-Glucose 1-phosphate <=> UDP-glucose. UTP + D-Glucose 1-phosphate <=> Diphosphate + UDP-glucose (R00289, EC 2.7.7.9). Catalysed by UTP--glucose-1-phosphate uridylyltransferase: gtaB (CKSOR_00519).

## Further reactions
  Acetyl-CoA <=> Malonyl-CoA. ATP + Acetyl-CoA + HCO3- <=> ADP + Orthophosphate + Malonyl-CoA (R00742, EC 6.4.1.2). Catalysed by acetyl-CoA carboxylase carboxyl transferase subunit alpha: accA (CKSOR_00166); acetyl-CoA carboxylase carboxyl transferase subunit beta: accD (CKSOR_00452).
  Pyruvate <=> Phosphoenolpyruvate. ATP + Pyruvate + H2O <=> AMP + Phosphoenolpyruvate + Orthophosphate (R00199, EC 2.7.9.2). Catalysed by pyruvate, water dikinase: ppsA (CKSOR_00315).
  Oxaloacetate <=> (S)-Malate. (S)-Malate + NAD+ <=> Oxaloacetate + NADH + H+ (R00342, EC 1.1.1.37). Catalysed by malate dehydrogenase: mdh (CKSOR_00428).
  Succinate <=> Succinyl-CoA. ATP + Succinate + CoA <=> ADP + Orthophosphate + Succinyl-CoA (R00405, EC 6.2.1.5). Catalysed by succinyl-CoA synthetase alpha subunit: sucD (CKSOR_00205); succinyl-CoA synthetase beta subunit: sucC (CKSOR_00204).
  L-Methionine <=> S-Adenosyl-L-methionine. Orthophosphate + Diphosphate + S-Adenosyl-L-methionine <=> ATP + L-Methionine + H2O (R00177, EC 2.5.1.6). Catalysed by S-adenosylmethionine synthetase: metK (CKSOR_00648).
  4-Methylthio-2-oxobutanoic acid <=> L-Methionine. 4-Methylthio-2-oxobutanoic acid + L-Glutamate <=> L-Methionine + 2-Oxoglutarate (R07396, EC 2.6.1.57). Catalysed by aromatic-amino-acid transaminase: tyrB.
  trans-Anhydromevalonate 5-phosphate <=> Isopentenyl phosphate. trans-Anhydromevalonate 5-phosphate <=> Isopentenyl phosphate + CO2 (R12895, EC 4.1.1.126). Catalysed by flavin prenyltransferase: bsdB.
  L-2-Aminoadipate <=> 2-Oxoadipate. L-2-Aminoadipate + 2-Oxoglutarate <=> 2-Oxoadipate + L-Glutamate (R01939, EC 2.6.1.39). Catalysed by 2-aminoadipate transaminase: lysN (CKSOR_00659).
  L-Glutamate <=> L-Glutamyl-tRNA(Glu). tRNA(Glu) + L-Glutamate + ATP <=> L-Glutamyl-tRNA(Glu) + Diphosphate + AMP (R05578, EC 6.1.1.17). Catalysed by glutamyl-tRNA synthetase: gltX (CKSOR_00593).
  Protoporphyrin <=> Heme. Protoporphyrin + Fe2+ <=> Heme + 2 H+ (R00310, EC 4.98.1.1). Catalysed by protoporphyrin/coproporphyrin ferrochelatase: hemH (CKSOR_00508).
  Glyoxylate + L-Glutamate <=> 2-Oxoglutarate + Glycine. Glycine + 2-Oxoglutarate <=> Glyoxylate + L-Glutamate (R00372, EC 2.6.1.-). Catalysed by 2-aminoadipate transaminase: lysN.
  Glyoxylate <=> Glycine. L-Alanine + Glyoxylate <=> Pyruvate + Glycine (R00369, EC 2.6.1.-). Catalysed by 2-aminoadipate transaminase: lysN.
  Glycine <=> Ammonia. Glycine + Tetrahydrofolate + NAD+ <=> 5,10-Methylenetetrahydrofolate + Ammonia + CO2 + NADH + H+ (R01221, EC 1.4.1.27). Catalysed by dihydrolipoyl dehydrogenase: lpdA (CKSOR_00285), lpd (CKSOR_00424).
  Malonyl-[acyl-carrier protein] <=> Malonyl-[acp] methyl ester. S-Adenosyl-L-methionine + Malonyl-[acyl-carrier protein] <=> S-Adenosyl-L-homocysteine + Malonyl-[acp] methyl ester (R09543, EC 2.1.1.197). Catalysed by malonyl-CoA O-methyltransferase: bioC (CKSOR_00613).
  1-Deoxy-D-xylulose 5-phosphate + Iminoglycine + Thiocarboxy-[sulfur-carrier protein] <=> 2-[(2R,5Z)-2-Carboxy-4-methylthiazol-5(2H)-ylidene]ethyl phosphate. 1-Deoxy-D-xylulose 5-phosphate + Iminoglycine + Thiocarboxy-[sulfur-carrier protein] <=> 2-[(2R,5Z)-2-Carboxy-4-methylthiazol-5(2H)-ylidene]ethyl phosphate + Sulfur-carrier protein + 2 H2O (R10247, EC 2.8.1.10). Catalysed by thiazole synthase: thiG (CKSOR_00064).
  Demethylmenaquinol <=> Menaquinol. Demethylmenaquinol + S-Adenosyl-L-methionine <=> Menaquinol + S-Adenosyl-L-homocysteine (R09736, EC 2.1.1.163). Catalysed by demethylmenaquinone methyltransferase / 2-methoxy-6-polyprenyl-1,4-benzoquinol methylase: ubiE.
  Coproporphyrin III <=> Fe-coproporphyrin III. Fe-coproporphyrin III + 2 H+ <=> Coproporphyrin III + Fe2+ (R11329, EC 4.99.1.9). Catalysed by protoporphyrin/coproporphyrin ferrochelatase: hemH.
  Nicotinate D-ribonucleotide <=> Deamino-NAD+. ATP + Nicotinate D-ribonucleotide <=> Diphosphate + Deamino-NAD+ (R03005, EC 2.7.7.18). Catalysed by nicotinate-nucleotide adenylyltransferase: nadD (CKSOR_00199).
  Deamino-NAD+ <=> NAD+. ATP + Deamino-NAD+ + L-Glutamine + H2O <=> AMP + Diphosphate + NAD+ + L-Glutamate (R00257, EC 6.3.5.1). Catalysed by NAD+ synthase (glutamine-hydrolysing): nadE (CKSOR_00287).
  Enzyme N6-(dihydrolipoyl)lysine <=> Enzyme N6-(lipoyl)lysine. Enzyme N6-(dihydrolipoyl)lysine + NAD+ <=> Enzyme N6-(lipoyl)lysine + NADH + H+ (R07618, EC 1.8.1.4). Catalysed by dihydrolipoyl dehydrogenase: lpdA, lpd.
